Pathway: Metabolic pathways - Saccharomycodes ludwigii (part 2 of 7)
KEGG pathway slud01100
Organism: Saccharomycodes ludwigii (Eukaryotes > Fungi > Ascomycetes > Saccharomycetes)
Derived from the reference map by orthology, which does not show that the pathway is active here.

Glycolysis (Embden-Meyerhof pathway), glucose => pyruvate (module M00001, complete in this genome)
(4) D-Fructose 1,6-bisphosphate <=> Glycerone phosphate + D-Glyceraldehyde 3-phosphate (R01068, EC 4.1.2.13). Catalysed by fructose-bisphosphate aldolase, class II: SCDLUD_004171.
(5) Glycerone phosphate <=> D-Glyceraldehyde 3-phosphate. D-Glyceraldehyde 3-phosphate <=> Glycerone phosphate (R01015, EC 5.3.1.1). Catalysed by triosephosphate isomerase (TIM): SCDLUD_003715.
(6) D-Glyceraldehyde 3-phosphate <=> 3-Phospho-D-glyceroyl phosphate. D-Glyceraldehyde 3-phosphate + Orthophosphate + NAD+ <=> 3-Phospho-D-glyceroyl phosphate + NADH + H+ (R01061, EC 1.2.1.12). Catalysed by glyceraldehyde 3-phosphate dehydrogenase (phosphorylating): SCDLUD_001394, SCDLUD_004207, SCDLUD_004443.
(7) 3-Phospho-D-glyceroyl phosphate <=> 3-Phospho-D-glycerate. ATP + 3-Phospho-D-glycerate <=> ADP + 3-Phospho-D-glyceroyl phosphate (R01512, EC 2.7.2.3). Catalysed by phosphoglycerate kinase: SCDLUD_003513.
(8) 3-Phospho-D-glycerate <=> 2-Phospho-D-glycerate. 2-Phospho-D-glycerate <=> 3-Phospho-D-glycerate (R01518, EC 5.4.2.11). Catalysed by 2,3-bisphosphoglycerate-dependent phosphoglycerate mutase: SCDLUD_004769, SCDLUD_005143.
(9) 2-Phospho-D-glycerate <=> Phosphoenolpyruvate. 2-Phospho-D-glycerate <=> Phosphoenolpyruvate + H2O (R00658, EC 4.2.1.11). Catalysed by enolase 1/2/3: SCDLUD_004756.
(10) Phosphoenolpyruvate <=> Pyruvate. ATP + Pyruvate <=> ADP + Phosphoenolpyruvate (R00200, EC 2.7.1.40). Catalysed by pyruvate kinase: SCDLUD_000447.

Methionine biosynthesis, aspartate => homoserine => methionine (module M00017, complete in this genome)
(1) L-Aspartate <=> 4-Phospho-L-aspartate. ATP + L-Aspartate <=> ADP + 4-Phospho-L-aspartate (R00480, EC 2.7.2.4). Catalysed by aspartate kinase: SCDLUD_000364.
(2) 4-Phospho-L-aspartate <=> L-Aspartate 4-semialdehyde. L-Aspartate 4-semialdehyde + Orthophosphate + NADP+ <=> 4-Phospho-L-aspartate + NADPH + H+ (R02291, EC 1.2.1.11). Catalysed by aspartate-semialdehyde dehydrogenase: SCDLUD_001781.
(3) L-Aspartate 4-semialdehyde <=> L-Homoserine. L-Homoserine + NAD+ <=> L-Aspartate 4-semialdehyde + NADH + H+ (R01773, EC 1.1.1.3). Catalysed by homoserine dehydrogenase: SCDLUD_004386. Alternatively: L-Homoserine + NADP+ <=> L-Aspartate 4-semialdehyde + NADPH + H+ (R01775, EC 1.1.1.3). Catalysed by homoserine dehydrogenase: SCDLUD_004386.
(4) L-Homoserine <=> O-Succinyl-L-homoserine. Succinyl-CoA + L-Homoserine <=> CoA + O-Succinyl-L-homoserine (R01777, EC 2.3.1.46). Catalysed by homoserine O-acetyltransferase/O-succinyltransferase: SCDLUD_003875.
(5) O-Succinyl-L-homoserine <=> L-Cystathionine. O-Succinyl-L-homoserine + L-Cysteine <=> L-Cystathionine + Succinate (R03260, EC 2.5.1.48). Catalysed by cystathionine gamma-synthase: SCDLUD_003176, SCDLUD_004363.
(6) From the product of step 3: L-Homoserine <=> O-Phospho-L-homoserine. ATP + L-Homoserine <=> ADP + O-Phospho-L-homoserine (R01771, EC 2.7.1.39). Catalysed by homoserine kinase: SCDLUD_004826.
(7) O-Phospho-L-homoserine <=> L-Cystathionine. Reaction R13363. No gene is listed for this step.
(8) L-Cystathionine <=> L-Homocysteine. L-Cystathionine + H2O <=> L-Homocysteine + Ammonia + Pyruvate (R01286, EC 4.4.1.13). Catalysed by cysteine-S-conjugate beta-lyase: SCDLUD_001396.
(9) L-Homocysteine <=> L-Methionine. 5-Methyltetrahydropteroyltri-L-glutamate + L-Homocysteine <=> Tetrahydropteroyltri-L-glutamate + L-Methionine (R04405, EC 2.1.1.14). Catalysed by 5-methyltetrahydropteroyltriglutamate--homocysteine methyltransferase: SCDLUD_000196.

Deoxyribonucleotide biosynthesis, ADP/GDP/CDP/UDP => dATP/dGTP/dCTP/dUTP (module M00053, complete in this genome)
(1) ADP <=> dADP. dADP + Thioredoxin disulfide + H2O <=> Thioredoxin + ADP (R02017, EC 1.17.4.1). Catalysed by ribonucleoside-diphosphate reductase subunit M1: SCDLUD_000332; ribonucleoside-diphosphate reductase subunit M2: SCDLUD_004522.
(2) dADP <=> dATP. ATP + dADP <=> ADP + dATP (R01137, EC 2.7.4.6). Catalysed by nucleoside-diphosphate kinase: SCDLUD_004139.
(3) New starting compound: GDP <=> dGDP. dGDP + Thioredoxin disulfide + H2O <=> GDP + Thioredoxin (R02019, EC 1.17.4.1). Catalysed by ribonucleoside-diphosphate reductase subunit M1: SCDLUD_000332; ribonucleoside-diphosphate reductase subunit M2: SCDLUD_004522.
(4) dGDP <=> dGTP. ATP + dGDP <=> ADP + dGTP (R01857, EC 2.7.4.6). Catalysed by nucleoside-diphosphate kinase: SCDLUD_004139.
(5) New starting compound: CDP <=> dCDP. dCDP + Thioredoxin disulfide + H2O <=> Thioredoxin + CDP (R02024, EC 1.17.4.1). Catalysed by ribonucleoside-diphosphate reductase subunit M1: SCDLUD_000332; ribonucleoside-diphosphate reductase subunit M2: SCDLUD_004522.
(6) dCDP <=> dCTP. ATP + dCDP <=> ADP + dCTP (R02326, EC 2.7.4.6). Catalysed by nucleoside-diphosphate kinase: SCDLUD_004139.
(7) New starting compound: UDP <=> dUDP. dUDP + Thioredoxin disulfide + H2O <=> Thioredoxin + UDP (R02018, EC 1.17.4.1). Catalysed by ribonucleoside-diphosphate reductase subunit M1: SCDLUD_000332; ribonucleoside-diphosphate reductase subunit M2: SCDLUD_004522.
(8) dUDP <=> dUTP. ATP + dUDP <=> ADP + dUTP (R02331, EC 2.7.4.6). Catalysed by nucleoside-diphosphate kinase: SCDLUD_004139.

Gluconeogenesis, oxaloacetate => fructose-6P (module M00003, complete in this genome)
(1) Oxaloacetate <=> Phosphoenolpyruvate. ATP + Oxaloacetate <=> ADP + Phosphoenolpyruvate + CO2 (R00341, EC 4.1.1.49). Catalysed by phosphoenolpyruvate carboxykinase (ATP): SCDLUD_005310.
(2) Phosphoenolpyruvate <=> 2-Phospho-D-glycerate. Reaction R00658 (SCDLUD_004756), as in step 9 of module M00001.
(3) 2-Phospho-D-glycerate <=> 3-Phospho-D-glycerate. Reaction R01518 (SCDLUD_004769, SCDLUD_005143), as in step 8 of module M00001.
(4) 3-Phospho-D-glycerate <=> 3-Phospho-D-glyceroyl phosphate. Reaction R01512 (SCDLUD_003513), as in step 7 of module M00001.
(5) 3-Phospho-D-glyceroyl phosphate <=> D-Glyceraldehyde 3-phosphate. Reaction R01061 (SCDLUD_001394, SCDLUD_004207, SCDLUD_004443), as in step 6 of module M00001.
(6) D-Glyceraldehyde 3-phosphate <=> Glycerone phosphate. Reaction R01015 (SCDLUD_003715), as in step 5 of module M00001.
(7) Glycerone phosphate + D-Glyceraldehyde 3-phosphate <=> D-Fructose 1,6-bisphosphate. Reaction R01068 (SCDLUD_004171), as in step 4 of module M00001.
(8) D-Fructose 1,6-bisphosphate <=> D-Fructose 6-phosphate. D-Fructose 1,6-bisphosphate + H2O <=> D-Fructose 6-phosphate + Orthophosphate (R00762, EC 3.1.3.11). Catalysed by fructose-1,6-bisphosphatase I: SCDLUD_004226.

Heme biosynthesis, animals and fungi, glycine => heme (module M00868, complete in this genome)
(1) Glycine <=> 5-Aminolevulinate. Succinyl-CoA + Glycine <=> 5-Aminolevulinate + CoA + CO2 (R00830, EC 2.3.1.37). Catalysed by 5-aminolevulinate synthase: SCDLUD_001923.
(2) 5-Aminolevulinate <=> Porphobilinogen. 2 5-Aminolevulinate <=> Porphobilinogen + 2 H2O (R00036, EC 4.2.1.24). Catalysed by porphobilinogen synthase: SCDLUD_001449.
(3) Porphobilinogen <=> Hydroxymethylbilane. 4 Porphobilinogen + H2O <=> Hydroxymethylbilane + 4 Ammonia (R00084, EC 2.5.1.61). Catalysed by hydroxymethylbilane synthase: SCDLUD_002035.
(4) Hydroxymethylbilane <=> Uroporphyrinogen III. Hydroxymethylbilane <=> Uroporphyrinogen III + H2O (R03165, EC 4.2.1.75). Catalysed by uroporphyrinogen-III synthase: SCDLUD_002221.
(5) Uroporphyrinogen III <=> Coproporphyrinogen III. Uroporphyrinogen III <=> Coproporphyrinogen III + 4 CO2 (R03197, EC 4.1.1.37). Catalysed by uroporphyrinogen decarboxylase: SCDLUD_003720.
(6) Coproporphyrinogen III <=> Protoporphyrinogen IX. Coproporphyrinogen III + Oxygen <=> Protoporphyrinogen IX + 2 CO2 + 2 H2O (R03220, EC 1.3.3.3). Catalysed by coproporphyrinogen III oxidase: SCDLUD_003702.
(7) Protoporphyrinogen IX <=> Protoporphyrin. Protoporphyrinogen IX + 3 Oxygen <=> Protoporphyrin + 3 Hydrogen peroxide (R03222, EC 1.3.3.4). Catalysed by protoporphyrinogen/coproporphyrinogen III oxidase: SCDLUD_005196.
(8) Protoporphyrin <=> Heme. Protoporphyrin + Fe2+ <=> Heme + 2 H+ (R00310, EC 4.98.1.1). Catalysed by protoporphyrin/coproporphyrin ferrochelatase: SCDLUD_000900.

Riboflavin biosynthesis, fungi, GTP => riboflavin/FMN/FAD (module M00911, complete in this genome)
(1) GTP <=> 2,5-Diamino-6-(5-phospho-D-ribosylamino)pyrimidin-4(3H)-one. GTP + 4 H2O <=> Formate + 2,5-Diamino-6-(5-phospho-D-ribosylamino)pyrimidin-4(3H)-one + 2 Orthophosphate (R00425, EC 3.5.4.25). Catalysed by GTP cyclohydrolase II: SCDLUD_000765.
(2) 2,5-Diamino-6-(5-phospho-D-ribosylamino)pyrimidin-4(3H)-one => 2,5-Diamino-6-(5-phospho-D-ribitylamino)pyrimidin-4(3H)-one. 2,5-Diamino-6-(5-phospho-D-ribosylamino)pyrimidin-4(3H)-one + NADH + H+ <=> 2,5-Diamino-6-(5-phospho-D-ribitylamino)pyrimidin-4(3H)-one + NAD+ (R09375, EC 1.1.1.302). Catalysed by 2,5-diamino-6-(ribosylamino)-4(3H)-pyrimidinone 5'-phosphate reductase: SCDLUD_005117. Alternatively: 2,5-Diamino-6-(5-phospho-D-ribosylamino)pyrimidin-4(3H)-one + NADPH + H+ <=> 2,5-Diamino-6-(5-phospho-D-ribitylamino)pyrimidin-4(3H)-one + NADP+ (R09376, EC 1.1.1.302). Catalysed by 2,5-diamino-6-(ribosylamino)-4(3H)-pyrimidinone 5'-phosphate reductase: SCDLUD_005117.
(3) 2,5-Diamino-6-(5-phospho-D-ribitylamino)pyrimidin-4(3H)-one <=> 5-Amino-6-(5'-phospho-D-ribitylamino)uracil. 2,5-Diamino-6-(5-phospho-D-ribitylamino)pyrimidin-4(3H)-one + H2O <=> 5-Amino-6-(5'-phospho-D-ribitylamino)uracil + Ammonia (R09377). Catalysed by tRNA pseudouridine32 synthase / 2,5-diamino-6-(5-phospho-D-ribitylamino)-pyrimidin-4(3H)-one deaminase: SCDLUD_005065.
(4) 5-Amino-6-(5'-phospho-D-ribitylamino)uracil <=> 5-Amino-6-(1-D-ribitylamino)uracil. Reaction R07280. No gene is listed for this step.
(5) New starting compound: D-Ribulose 5-phosphate <=> L-3,4-Dihydroxybutan-2-one 4-phosphate. D-Ribulose 5-phosphate <=> L-3,4-Dihydroxybutan-2-one 4-phosphate + Formate (R07281, EC 4.1.99.12). Catalysed by 3,4-dihydroxy 2-butanone 4-phosphate synthase: SCDLUD_002579.
(6) 5-Amino-6-(1-D-ribitylamino)uracil + L-3,4-Dihydroxybutan-2-one 4-phosphate <=> 6,7-Dimethyl-8-(D-ribityl)lumazine. 5-Amino-6-(1-D-ribitylamino)uracil + L-3,4-Dihydroxybutan-2-one 4-phosphate <=> 6,7-Dimethyl-8-(D-ribityl)lumazine + 2 H2O + Orthophosphate (R04457, EC 2.5.1.78). Catalysed by 6,7-dimethyl-8-ribityllumazine synthase: SCDLUD_004985.
(7) 6,7-Dimethyl-8-(D-ribityl)lumazine <=> Riboflavin. 2 6,7-Dimethyl-8-(D-ribityl)lumazine <=> Riboflavin + 5-Amino-6-(1-D-ribitylamino)uracil (R00066, EC 2.5.1.9). Catalysed by riboflavin synthase: SCDLUD_002472.
(8) Riboflavin <=> FMN. ATP + Riboflavin <=> ADP + FMN (R00549, EC 2.7.1.26). Catalysed by riboflavin kinase: SCDLUD_001928.
(9) FMN <=> FAD. ATP + FMN <=> Diphosphate + FAD (R00161, EC 2.7.7.2). Catalysed by FAD synthetase: SCDLUD_005056.

Shikimate pathway, phosphoenolpyruvate + erythrose-4P => chorismate (module M00022, complete in this genome)
(1) Phosphoenolpyruvate + D-Erythrose 4-phosphate <=> 2-Dehydro-3-deoxy-D-arabino-heptonate 7-phosphate. Phosphoenolpyruvate + D-Erythrose 4-phosphate + H2O <=> 2-Dehydro-3-deoxy-D-arabino-heptonate 7-phosphate + Orthophosphate (R01826, EC 2.5.1.54). Catalysed by 3-deoxy-7-phosphoheptulonate synthase: SCDLUD_001047, SCDLUD_003692.
(2) 2-Dehydro-3-deoxy-D-arabino-heptonate 7-phosphate <=> 3-Dehydroquinate. 2-Dehydro-3-deoxy-D-arabino-heptonate 7-phosphate <=> 3-Dehydroquinate + Orthophosphate (R03083, EC 4.2.3.4). Catalysed by pentafunctional AROM polypeptide: SCDLUD_001723.
(3) 3-Dehydroquinate <=> 3-Dehydroshikimate. 3-Dehydroquinate <=> 3-Dehydroshikimate + H2O (R03084, EC 4.2.1.10). Catalysed by pentafunctional AROM polypeptide: SCDLUD_001723.
(4) 3-Dehydroshikimate <=> Shikimate. Shikimate + NADP+ <=> 3-Dehydroshikimate + NADPH + H+ (R02413, EC 1.1.1.25). Catalysed by pentafunctional AROM polypeptide: SCDLUD_001723.
(5) Shikimate <=> Shikimate 3-phosphate. ATP + Shikimate <=> ADP + Shikimate 3-phosphate (R02412, EC 2.7.1.71). Catalysed by pentafunctional AROM polypeptide: SCDLUD_001723.
(6) Shikimate 3-phosphate <=> 5-O-(1-Carboxyvinyl)-3-phosphoshikimate. Phosphoenolpyruvate + Shikimate 3-phosphate <=> Orthophosphate + 5-O-(1-Carboxyvinyl)-3-phosphoshikimate (R03460, EC 2.5.1.19). Catalysed by pentafunctional AROM polypeptide: SCDLUD_001723.
(7) 5-O-(1-Carboxyvinyl)-3-phosphoshikimate <=> Chorismate. 5-O-(1-Carboxyvinyl)-3-phosphoshikimate <=> Chorismate + Orthophosphate (R01714, EC 4.2.3.5). Catalysed by chorismate synthase: SCDLUD_002718.

Ubiquinone biosynthesis, eukaryotes, 4-hydroxybenzoate + polyprenyl-PP => ubiquinone (module M00128, complete in this genome)
(1) 4-Hydroxybenzoate + all-trans-Polyprenyl diphosphate <=> 4-Hydroxy-3-polyprenylbenzoate. all-trans-Polyprenyl diphosphate + 4-Hydroxybenzoate <=> 4-Hydroxy-3-polyprenylbenzoate + Diphosphate (R05000, EC 2.5.1.39). Catalysed by 4-hydroxybenzoate polyprenyltransferase: SCDLUD_003761.
(2) 4-Hydroxy-3-polyprenylbenzoate <=> 3,4-Dihydroxy-5-polyprenylbenzoate. 4-Hydroxy-3-polyprenylbenzoate + 2 Reduced [2Fe-2S] ferredoxin + Oxygen + 2 H+ <=> 3,4-Dihydroxy-5-polyprenylbenzoate + 2 Oxidized [2Fe-2S] ferredoxin + H2O (R08770, EC 1.14.15.45). Catalysed by 4-hydroxy-3-polyprenylbenzoate 5-hydroxylase / 2-methoxy-6-polyprenylphenol 4-hydroxylase: SCDLUD_003914.
(3) 3,4-Dihydroxy-5-polyprenylbenzoate <=> 3-Methoxy-4-hydroxy-5-polyprenylbenzoate. 3,4-Dihydroxy-5-polyprenylbenzoate + S-Adenosyl-L-methionine <=> 3-Methoxy-4-hydroxy-5-polyprenylbenzoate + S-Adenosyl-L-homocysteine (R08771, EC 2.1.1.114). Catalysed by polyprenyldihydroxybenzoate methyltransferase / 3-demethylubiquinol 3-O-methyltransferase: SCDLUD_002572.
(4) 3-Methoxy-4-hydroxy-5-polyprenylbenzoate <=> 2-Polyprenyl-6-methoxyphenol. 3-Methoxy-4-hydroxy-5-polyprenylbenzoate <=> 2-Polyprenyl-6-methoxyphenol + CO2 (R08772, EC 4.1.1.130). Catalysed by 4-hydroxy-3-methoxy-5-polyprenylbenzoate decarboxylase: SCDLUD_001882.
(5) 2-Polyprenyl-6-methoxyphenol <=> 2-Methoxy-6-all-trans-polyprenyl-1,4-benzoquinol. 2-Polyprenyl-6-methoxyphenol + 2 Reduced [2Fe-2S] ferredoxin + Oxygen + 2 H+ <=> 2-Methoxy-6-all-trans-polyprenyl-1,4-benzoquinol + 2 Oxidized [2Fe-2S] ferredoxin + H2O (R13426, EC 1.14.15.46). Catalysed by 4-hydroxy-3-polyprenylbenzoate 5-hydroxylase / 2-methoxy-6-polyprenylphenol 4-hydroxylase: SCDLUD_003914.
(6) 2-Methoxy-6-all-trans-polyprenyl-1,4-benzoquinol <=> 5-Methoxy-2-methyl-3-(all-trans-polyprenyl)benzene-1,4-diol. S-Adenosyl-L-methionine + 2-Methoxy-6-all-trans-polyprenyl-1,4-benzoquinol <=> S-Adenosyl-L-homocysteine + 5-Methoxy-2-methyl-3-(all-trans-polyprenyl)benzene-1,4-diol (R09737, EC 2.1.1.201). Catalysed by 2-methoxy-6-polyprenyl-1,4-benzoquinol methylase: SCDLUD_001274.
(7) 5-Methoxy-2-methyl-3-(all-trans-polyprenyl)benzene-1,4-diol => 2-Polyprenyl-3-methyl-6-methoxy-1,4-benzoquinone. Reaction R13456. No gene is listed for this step.
(8) 2-Polyprenyl-3-methyl-6-methoxy-1,4-benzoquinone <=> 2-Polyprenyl-3-methyl-5-hydroxy-6-methoxy-1,4-benzoquinone. 2-Polyprenyl-3-methyl-6-methoxy-1,4-benzoquinone + NADH + Oxygen <=> 2-Polyprenyl-3-methyl-5-hydroxy-6-methoxy-1,4-benzoquinone + NAD+ + H2O (R13408, EC 1.14.13.253). Catalysed by 3-demethoxyubiquinone 3-hydroxylase (NADH): SCDLUD_003227.
(9) 2-Polyprenyl-3-methyl-5-hydroxy-6-methoxy-1,4-benzoquinone <=> Ubiquinone. 2-Polyprenyl-3-methyl-5-hydroxy-6-methoxy-1,4-benzoquinone + S-Adenosyl-L-methionine <=> Ubiquinone + S-Adenosyl-L-homocysteine (R08781, EC 2.1.1.64). Catalysed by polyprenyldihydroxybenzoate methyltransferase / 3-demethylubiquinol 3-O-methyltransferase: SCDLUD_002572.

C5 isoprenoid biosynthesis, mevalonate pathway (module M00095, complete in this genome)
(1) Acetyl-CoA <=> Acetoacetyl-CoA. 2 Acetyl-CoA <=> CoA + Acetoacetyl-CoA (R00238, EC 2.3.1.9). Catalysed by acetyl-CoA C-acetyltransferase: SCDLUD_001947.
(2) Acetoacetyl-CoA + Acetyl-CoA <=> (S)-3-Hydroxy-3-methylglutaryl-CoA. (S)-3-Hydroxy-3-methylglutaryl-CoA + CoA <=> Acetyl-CoA + H2O + Acetoacetyl-CoA (R01978, EC 2.3.3.10). Catalysed by hydroxymethylglutaryl-CoA synthase: SCDLUD_001309.
(3) (S)-3-Hydroxy-3-methylglutaryl-CoA <=> (R)-Mevalonate. (R)-Mevalonate + CoA + 2 NADP+ <=> (S)-3-Hydroxy-3-methylglutaryl-CoA + 2 NADPH + 2 H+ (R02082, EC 1.1.1.34). Catalysed by hydroxymethylglutaryl-CoA reductase (NADPH): SCDLUD_004349.
(4) (R)-Mevalonate <=> (R)-5-Phosphomevalonate. ATP + (R)-Mevalonate <=> ADP + (R)-5-Phosphomevalonate (R02245, EC 2.7.1.36). Catalysed by mevalonate kinase: SCDLUD_002204.
(5) (R)-5-Phosphomevalonate <=> (R)-5-Diphosphomevalonate. ATP + (R)-5-Phosphomevalonate <=> ADP + (R)-5-Diphosphomevalonate (R03245, EC 2.7.4.2). Catalysed by phosphomevalonate kinase: SCDLUD_002225.
(6) (R)-5-Diphosphomevalonate <=> Isopentenyl diphosphate. ATP + (R)-5-Diphosphomevalonate <=> ADP + Orthophosphate + Isopentenyl diphosphate + CO2 (R01121, EC 4.1.1.33). Catalysed by diphosphomevalonate decarboxylase: SCDLUD_003763.
(7) Isopentenyl diphosphate <=> Dimethylallyl diphosphate (R01123, EC 5.3.3.2). Catalysed by isopentenyl-diphosphate Delta-isomerase: SCDLUD_002126.

De novo pyrimidine biosynthesis, glutamine (+ PRPP) => UMP (module M00051, complete in this genome)
(1) L-Glutamine <=> Carbamoyl phosphate. 2 ATP + L-Glutamine + HCO3- + H2O <=> 2 ADP + Orthophosphate + L-Glutamate + Carbamoyl phosphate (R00575, EC 6.3.5.5). Catalysed by carbamoyl-phosphate synthase large subunit: SCDLUD_000067; carbamoyl-phosphate synthase small subunit: SCDLUD_000788; carbamoyl-phosphate synthase / aspartate carbamoyltransferase: SCDLUD_002630.
(2) Carbamoyl phosphate <=> N-Carbamoyl-L-aspartate. Carbamoyl phosphate + L-Aspartate <=> Orthophosphate + N-Carbamoyl-L-aspartate (R01397, EC 2.1.3.2). Catalysed by carbamoyl-phosphate synthase / aspartate carbamoyltransferase: SCDLUD_002630.
(3) N-Carbamoyl-L-aspartate <=> (S)-Dihydroorotate. (S)-Dihydroorotate + H2O <=> N-Carbamoyl-L-aspartate (R01993, EC 3.5.2.3). Catalysed by dihydroorotase: SCDLUD_004302.
(4) (S)-Dihydroorotate <=> Orotate. (S)-Dihydroorotate + Quinone <=> Orotate + Hydroquinone (R01868, EC 1.3.5.2). Catalysed by dihydroorotate dehydrogenase: SCDLUD_000303.
(5) Orotate + 5-Phospho-alpha-D-ribose 1-diphosphate <=> Orotidine 5'-phosphate. Orotidine 5'-phosphate + Diphosphate <=> Orotate + 5-Phospho-alpha-D-ribose 1-diphosphate (R01870, EC 2.4.2.10). Catalysed by orotate phosphoribosyltransferase: SCDLUD_001288.
(6) Orotidine 5'-phosphate <=> UMP. Orotidine 5'-phosphate <=> UMP + CO2 (R00965, EC 4.1.1.23). Catalysed by orotidine-5'-phosphate decarboxylase: SCDLUD_003488.

Glyoxylate cycle (module M00012, complete in this genome)
(1) Acetyl-CoA + Oxaloacetate <=> Citrate. Reaction R00351 (SCDLUD_003438), as in step 1 of module M00009.
(2) Citrate <=> cis-Aconitate. Reaction R01325 (SCDLUD_001575), as in step 2 of module M00009.
(3) cis-Aconitate <=> Isocitrate. Reaction R01900 (SCDLUD_001575), as in step 2 of module M00009.
(4) Isocitrate <=> Glyoxylate. Isocitrate <=> Succinate + Glyoxylate (R00479, EC 4.1.3.1). Catalysed by isocitrate/methylisocitrate lyase: SCDLUD_000342.
(5) Acetyl-CoA + Glyoxylate <=> (S)-Malate. (S)-Malate + CoA <=> Acetyl-CoA + H2O + Glyoxylate (R00472, EC 2.3.3.9). Catalysed by malate synthase: SCDLUD_002890.
(6) (S)-Malate <=> Oxaloacetate. Reaction R00342 (SCDLUD_002641, SCDLUD_003099), as in step 10 of module M00009.

Pyrimidine deoxyribonucleotide biosynthesis, UDP => dTTP (module M00938, complete in this genome)
(1) UDP <=> dUDP. Reaction R02018 (SCDLUD_000332, SCDLUD_004522), as in step 7 of module M00053.
(2) dUDP <=> dUTP. Reaction R02331 (SCDLUD_004139), as in step 8 of module M00053.
(3) dUTP <=> dUMP. dUTP + H2O <=> dUMP + Diphosphate (R02100, EC 3.6.1.23). Catalysed by dUTP diphosphatase: SCDLUD_002481.
(4) dUMP <=> dTMP. dUMP + 5,10-Methylenetetrahydrofolate <=> Dihydrofolate + dTMP (R02101, EC 2.1.1.45). Catalysed by thymidylate synthase: SCDLUD_003134.
(5) dTMP <=> dTDP. ATP + dTMP <=> ADP + dTDP (R02094, EC 2.7.4.9). Catalysed by dTMP kinase: SCDLUD_000431.
(6) dTDP <=> dTTP. ATP + dTDP <=> ADP + dTTP (R02093, EC 2.7.4.6). Catalysed by nucleoside-diphosphate kinase: SCDLUD_004139.

Thiamine biosynthesis, pyridoxal-5P => TMP/thiamine/TPP (module M00898, complete in this genome)
(1) Glycine + NAD+ <=> ADP-5-ethyl-4-methylthiazole-2-carboxylate. NAD+ + Glycine + [Protein]-L-cysteine <=> ADP-5-ethyl-4-methylthiazole-2-carboxylate + Nicotinamide + [Protein]-dehydroalanine + 3 H2O (R10685, EC 2.4.2.60). Catalysed by cysteine-dependent adenosine diphosphate thiazole synthase: SCDLUD_003155.
(2) ADP-5-ethyl-4-methylthiazole-2-carboxylate <=> 2-(2-Carboxy-4-methylthiazol-5-yl)ethyl phosphate. Reaction R10711. No gene is listed for this step.
(3) New starting compound: Pyridoxal phosphate <=> 4-Amino-2-methyl-5-(phosphooxymethyl)pyrimidine. Pyridoxal phosphate + L-Histidine <=> 4-Amino-2-methyl-5-(phosphooxymethyl)pyrimidine (R10686). Catalysed by pyrimidine precursor biosynthesis enzyme: SCDLUD_002248, SCDLUD_003063, SCDLUD_003793, SCDLUD_005330.
(4) 4-Amino-2-methyl-5-(phosphooxymethyl)pyrimidine <=> 4-Amino-5-hydroxymethyl-2-methylpyrimidine diphosphate. ATP + 4-Amino-2-methyl-5-(phosphooxymethyl)pyrimidine <=> ADP + 4-Amino-5-hydroxymethyl-2-methylpyrimidine diphosphate (R04509, EC 2.7.4.7). Catalysed by hydroxymethylpyrimidine/phosphomethylpyrimidine kinase / thiaminase: SCDLUD_001623.
(5) 4-Amino-5-hydroxymethyl-2-methylpyrimidine diphosphate + 2-(2-Carboxy-4-methylthiazol-5-yl)ethyl phosphate <=> Thiamin monophosphate. 4-Amino-5-hydroxymethyl-2-methylpyrimidine diphosphate + 2-(2-Carboxy-4-methylthiazol-5-yl)ethyl phosphate <=> Thiamin monophosphate + Diphosphate + CO2 (R10712, EC 2.5.1.3). Catalysed by thiamine-phosphate diphosphorylase / hydroxyethylthiazole kinase: SCDLUD_001118.
(6) Thiamin monophosphate <=> Thiamine. Thiamin monophosphate + H2O <=> Thiamine + Orthophosphate (R02135, EC 3.1.3.1, 3.1.3.2). Catalysed by alkaline phosphatase: SCDLUD_001969; acid phosphatase: SCDLUD_003047, SCDLUD_003690; low molecular weight phosphotyrosine protein phosphatase: SCDLUD_000586.
(7) Thiamine <=> Thiamin diphosphate. ATP + Thiamine <=> AMP + Thiamin diphosphate (R00619, EC 2.7.6.2). Catalysed by thiamine pyrophosphokinase: SCDLUD_003260.

Ornithine biosynthesis, glutamate => ornithine (module M00028, complete in this genome)
(1) L-Glutamate <=> N-Acetyl-L-glutamate. Acetyl-CoA + L-Glutamate <=> CoA + N-Acetyl-L-glutamate (R00259, EC 2.3.1.1). Catalysed by amino-acid N-acetyltransferase: SCDLUD_003582; glutamate N-acetyltransferase / amino-acid N-acetyltransferase: SCDLUD_003120.
(2) N-Acetyl-L-glutamate <=> N-Acetyl-L-glutamate 5-phosphate. ATP + N-Acetyl-L-glutamate <=> ADP + N-Acetyl-L-glutamate 5-phosphate (R02649, EC 2.7.2.8). Catalysed by N-acetyl-gamma-glutamyl-phosphate reductase / acetylglutamate kinase: SCDLUD_000337.
(3) N-Acetyl-L-glutamate 5-phosphate <=> N-Acetyl-L-glutamate 5-semialdehyde. N-Acetyl-L-glutamate 5-semialdehyde + Orthophosphate + NADP+ <=> N-Acetyl-L-glutamate 5-phosphate + NADPH + H+ (R03443, EC 1.2.1.38). Catalysed by N-acetyl-gamma-glutamyl-phosphate reductase / acetylglutamate kinase: SCDLUD_000337.
(4) N-Acetyl-L-glutamate 5-semialdehyde <=> N-Acetylornithine. N-Acetylornithine + 2-Oxoglutarate <=> N-Acetyl-L-glutamate 5-semialdehyde + L-Glutamate (R02283, EC 2.6.1.11). Catalysed by acetylornithine aminotransferase: SCDLUD_004995.
(5) N-Acetylornithine <=> L-Ornithine. N-Acetylornithine + L-Glutamate <=> L-Ornithine + N-Acetyl-L-glutamate (R02282, EC 2.3.1.35). Catalysed by glutamate N-acetyltransferase / amino-acid N-acetyltransferase: SCDLUD_003120.

Guanine ribonucleotide biosynthesis, IMP => GDP,GTP (module M00050, complete in this genome)
(1) IMP <=> Xanthosine 5'-phosphate. IMP + NAD+ + H2O <=> Xanthosine 5'-phosphate + NADH + H+ (R01130, EC 1.1.1.205). Catalysed by IMP dehydrogenase: SCDLUD_004319.
(2) Xanthosine 5'-phosphate <=> GMP. ATP + Xanthosine 5'-phosphate + Ammonia <=> AMP + Diphosphate + GMP (R01230, EC 6.3.5.2). Catalysed by GMP synthase (glutamine-hydrolysing): SCDLUD_002220. Alternatively: ATP + Xanthosine 5'-phosphate + L-Glutamine + H2O <=> AMP + Diphosphate + GMP + L-Glutamate (R01231, EC 6.3.5.2). Catalysed by GMP synthase (glutamine-hydrolysing): SCDLUD_002220.
(3) GMP <=> GDP. ATP + GMP <=> ADP + GDP (R00332, EC 2.7.4.8). Catalysed by guanylate kinase: SCDLUD_004931.
(4) GDP <=> GTP. ATP + GDP <=> ADP + GTP (R00330, EC 2.7.4.6). Catalysed by nucleoside-diphosphate kinase: SCDLUD_004139.

Pyrimidine ribonucleotide biosynthesis, UMP => UDP/UTP,CDP/CTP (module M00052, complete in this genome)
(1) UMP <=> UDP. ATP + UMP <=> ADP + UDP (R00158, EC 2.7.4.14). Catalysed by UMP-CMP kinase: SCDLUD_003067.
(2) UDP <=> UTP. ATP + UDP <=> ADP + UTP (R00156, EC 2.7.4.6). Catalysed by nucleoside-diphosphate kinase: SCDLUD_004139.
(3) UTP <=> CTP. ATP + UTP + Ammonia <=> ADP + Orthophosphate + CTP (R00571, EC 6.3.4.2). Catalysed by CTP synthase: SCDLUD_000087. Alternatively: ATP + UTP + L-Glutamine + H2O <=> ADP + Orthophosphate + CTP + L-Glutamate (R00573, EC 6.3.4.2). Catalysed by CTP synthase: SCDLUD_000087.
(4) CTP <=> CDP. ATP + CDP <=> ADP + CTP (R00570, EC 2.7.4.6). Catalysed by nucleoside-diphosphate kinase: SCDLUD_004139.

C1-unit interconversion, eukaryotes (module M00141, complete in this genome)
(1) Tetrahydrofolate <=> 5,10-Methylenetetrahydrofolate. 5,10-Methylenetetrahydrofolate + Glycine + H2O <=> Tetrahydrofolate + L-Serine (R00945, EC 2.1.2.1). Catalysed by glycine hydroxymethyltransferase: SCDLUD_000614, SCDLUD_003579.
(2) 5,10-Methylenetetrahydrofolate <=> 5,10-Methenyltetrahydrofolate. 5,10-Methylenetetrahydrofolate + NADP+ <=> 5,10-Methenyltetrahydrofolate + NADPH (R01220, EC 1.5.1.5). Catalysed by methylenetetrahydrofolate dehydrogenase (NADP+) / methenyltetrahydrofolate cyclohydrolase / formyltetrahydrofolate synthetase: SCDLUD_000752, SCDLUD_004660. Alternatively: 5,10-Methylenetetrahydrofolate + NAD+ <=> 5,10-Methenyltetrahydrofolate + NADH (R01218, EC 1.5.1.15). Catalysed by methylenetetrahydrofolate dehydrogenase (NAD+): SCDLUD_003139.
(3) 5,10-Methenyltetrahydrofolate <=> 10-Formyltetrahydrofolate. 5,10-Methenyltetrahydrofolate + H2O <=> 10-Formyltetrahydrofolate + H+ (R01655, EC 3.5.4.9). Catalysed by methylenetetrahydrofolate dehydrogenase (NADP+) / methenyltetrahydrofolate cyclohydrolase / formyltetrahydrofolate synthetase: SCDLUD_000752, SCDLUD_004660.
(4) 10-Formyltetrahydrofolate <=> Tetrahydrofolate. Tetrahydrofolate + Formate + ATP <=> ADP + Orthophosphate + 10-Formyltetrahydrofolate (R00943, EC 6.3.4.3). Catalysed by methylenetetrahydrofolate dehydrogenase (NADP+) / methenyltetrahydrofolate cyclohydrolase / formyltetrahydrofolate synthetase: SCDLUD_000752, SCDLUD_004660.

Adenine ribonucleotide biosynthesis, IMP => ADP,ATP (module M00049, complete in this genome)
(1) IMP <=> N6-(1,2-Dicarboxyethyl)-AMP. GTP + IMP + L-Aspartate <=> GDP + Orthophosphate + N6-(1,2-Dicarboxyethyl)-AMP (R01135, EC 6.3.4.4). Catalysed by adenylosuccinate synthase: SCDLUD_003022.
(2) N6-(1,2-Dicarboxyethyl)-AMP <=> AMP. N6-(1,2-Dicarboxyethyl)-AMP <=> Fumarate + AMP (R01083, EC 4.3.2.2). Catalysed by adenylosuccinate lyase: SCDLUD_000821.
(3) AMP => ADP. ATP + AMP <=> 2 ADP (R00127, EC 2.7.4.3). Catalysed by adenylate kinase: SCDLUD_001913; adenylate kinase: SCDLUD_000229. Alternatively: Nucleoside triphosphate + AMP <=> NDP + ADP (R00333, EC 2.7.4.10). Catalysed by nucleoside-triphosphate--adenylate kinase: SCDLUD_001672.
(4) ADP <=> ATP. ATP + NDP <=> ADP + Nucleoside triphosphate (R00331, EC 2.7.4.6). Catalysed by nucleoside-diphosphate kinase: SCDLUD_004139.

Assimilatory sulfate reduction, sulfate => H2S (module M00176, complete in this genome)
(1) Sulfate <=> Adenylyl sulfate. ATP + Sulfate <=> Diphosphate + Adenylyl sulfate (R00529, EC 2.7.7.4). Catalysed by sulfate adenylyltransferase: SCDLUD_004444.
(2) Adenylyl sulfate <=> 3'-Phosphoadenylyl sulfate. ATP + Adenylyl sulfate <=> ADP + 3'-Phosphoadenylyl sulfate (R00509, EC 2.7.1.25). Catalysed by adenylylsulfate kinase: SCDLUD_004096.
(3) 3'-Phosphoadenylyl sulfate <=> Sulfite. Thioredoxin + 3'-Phosphoadenylyl sulfate <=> Thioredoxin disulfide + Sulfite + Adenosine 3',5'-bisphosphate (R02021, EC 1.8.4.8). Catalysed by phosphoadenosine phosphosulfate reductase: SCDLUD_000037.
(4) Sulfite <=> Hydrogen sulfide. Hydrogen sulfide + 3 NADP+ + 3 H2O <=> Sulfite + 3 NADPH + 3 H+ (R00858, EC 1.8.1.2). Catalysed by sulfite reductase (NADPH) flavoprotein alpha-component: SCDLUD_002468; sulfite reductase (NADPH) hemoprotein beta-component: SCDLUD_004381.

Glycine cleavage system (module M00621, complete in this genome)
(1) Glycine + Lipoylprotein <=> [Protein]-S8-aminomethyldihydrolipoyllysine + CO2 (R03425, EC 1.4.4.2). Catalysed by glycine cleavage system P protein (glycine dehydrogenase): SCDLUD_001166.
(2) [Protein]-S8-aminomethyldihydrolipoyllysine + Tetrahydrofolate <=> Dihydrolipoylprotein + 5,10-Methylenetetrahydrofolate + Ammonia (R04125, EC 2.1.2.10). Catalysed by glycine cleavage system T protein (aminomethyltransferase): SCDLUD_003617.
(3) Dihydrolipoylprotein <=> Lipoylprotein. Dihydrolipoylprotein + NAD+ <=> Lipoylprotein + NADH + H+ (R03815, EC 1.8.1.4). Catalysed by dihydrolipoyl dehydrogenase: SCDLUD_000692.
